One subsystem of AGORA2 Escherichia coli MS 200 1, a genome-scale metabolic model of Escherichia coli MS 200 1, version 2.01: 45 reactions and 72 genes.

reaction | equation | compartment | EC | gene rule | PMID
1-Pyrroline-4-hydroxy-2-carboxylate aminohydrolase (decyclizing) | 1-Pyrroline-4-hydroxy-2-carboxylate + H2O + H+ <=> 2,5-Dioxopentanoate + Ammonium | cytosol | 3.5.4.22 | HMPREF9553_RS01020 | -
5-deoxyadenosine nuclosidase | 5-Deoxyadenosine + H2O => 5-deoxyribose + Adenine | cytosol | - | - | -
Trans-aconitate methyltransferase | trans-Aconitate + S-Adenosyl-L-methionine => E-3-carboxy-2-pentenedioate 6-methyl ester + S-Adenosyl-L-homocysteine | cytosol | 2.1.1.144 | WP_001286538.1 or HMPREF9553_RS17960 | -
S-Adenosyl-L-methionine:[myelin-basic-protein]-arginine N-omega methyltransferase | S-Adenosyl-L-methionine + [Myeline basic protein] L-arginine <=> S-Adenosyl-L-homocysteine + H+ + [Myeline basic protein] N(omega)-methyl-L-arginine | cytosol | - | WP_000096032.1 | -
acetylornithine transaminase | N(2)-acetyl-L-ornithine + 2-Oxoglutarate <=> 2-acetamido-5-oxopentanoate + L-glutamate | cytosol | 2.6.1.11 | 749550.3.2721_7.peg | -
glutamate 5-kinase | ATP + L-glutamate => ADP + L-Glutamate 5-phosphate | cytosol | 2.7.2.11 | 749550.3.3626.peg | -
Glutamate-5-semialdehyde dehydrogenase, reversible | L-Glutamate 5-phosphate + H+ + NADPH <=> L-Glutamate 5-semialdehyde + NADP+ + phosphate | cytosol | 1.2.1.41 | 749550.3.3627.peg | -
ornithine transacetylase | N(2)-acetyl-L-ornithine + L-glutamate <=> N-acetyl-L-glutamate(2-) + Ornithine | cytosol | 2.3.1.35 | 749550.3.2720_17.peg | -
acetylglutamate kinase | N-acetyl-L-glutamate(2-) + ATP => N-acetyl-L-gamma-glutamyl phosphate(3-) + ADP | cytosol | 2.7.2.8 | (HMPREF9553_RS10475 or WP_001339391.1) or (WP_001339391.1 or HMPREF9553_RS10475) | -
L-Arginine:glycine amidinotransferase | 4-Aminobutanoate + L-arginine <=> 4-Guanidinobutanoate + Ornithine | cytosol | - | HMPREF9553_RS10535 or HMPREF9553_RS12120 or HMPREF9553_RS06420 or HMPREF9553_RS00375 | -
4-Guanidinobutanoate amidinohydrolase | 4-Guanidinobutanoate + H2O <=> 4-Aminobutanoate + Urea | cytosol | - | HMPREF9553_RS19250 or WP_001298549.1 | -
Adenosylmethionine Decarboxylase | S-Adenosyl-L-methionine + H+ => S-Adenosylmethioninamine + CO2 | cytosol | 4.1.1.50 | HMPREF9553_RS11565 | -
allophanate hydrolase | Allophanate + H2O + 3 H+ => 2 CO2 + 2 Ammonium | cytosol | 3.5.1.54 | HMPREF9553_RS02315 and HMPREF9553_RS02320 | -
amidase | 4-Guanidinobutanamide + H2O => 4-Guanidinobutanoate + Ammonium | cytosol | 3.5.1.4 | HMPREF9553_RS07045 | -
amidase | H2O + 2-Phenylacetamide => Ammonium + phenylacetate | cytosol | 3.5.1.4 | HMPREF9553_RS07045 | -
amidase | Acetamide + H2O => Acetate + Ammonium | cytosol | 3.5.1.4 | HMPREF9553_RS07045 | -
amidase | Acrylamide + H2O => acrylate + Ammonium | cytosol | 3.5.1.4 | HMPREF9553_RS07045 | -
Arginine deiminase | L-arginine + H2O => L-citrulline + Ammonium | cytosol | 3.5.3.6 | (HMPREF9553_RS08555 or WP_001298043.1) or (HMPREF9553_RS08555 or WP_001298043.1) | -
arginine decarboxylase | L-arginine + H+ => agmatinium(2+) + CO2 | cytosol | 4.1.1.19 | HMPREF9553_RS03740 or HMPREF9553_RS03495 or (WP_001295380.1 or WP_000978670.1) | -
agmatinase | agmatinium(2+) + H2O => Putrescine + Urea | cytosol | 3.5.3.11 | WP_000105562.1 or HMPREF9553_RS03485 | -
Spermidine:putrescine 4-aminobutyltransferase | Putrescine + Spermidine <=> trimethylenediaminium + Homospermidine | cytosol | - | HMPREF9553_RS10585 or WP_000197204.1 | -
Putrescine:putrescine 4-aminobutyltransferase (ammonia-forming) | 2 Putrescine <=> Homospermidine + Ammonium | cytosol | - | WP_000197204.1 or HMPREF9553_RS10585 | -
Putrescine Transaminase | 2-Oxoglutarate + Putrescine => 4-Aminobutanal + L-glutamate | cytosol | 2.6.1.29 | WP_001309772.1 or HMPREF9553_RS18805 | -
Arginine racemase | L-arginine <=> D-arginine | cytosol | - | HMPREF9553_RS17430 or HMPREF9553_RS10250 | -
Arginine succinyltransferase | L-arginine + Succinyl-CoA => CoA + H+ + N2-Succinyl-L-arginine | cytosol | 2.3.1.109 | WP_000989445.1 or HMPREF9553_RS09215 | -
Succinylarginine dihydrolase | 2 H2O + 2 H+ + N2-Succinyl-L-arginine => CO2 + 2 Ammonium + N2-Succinyl-L-ornithine | cytosol | 2.6.1.69 | (WP_000994954.1 or HMPREF9553_RS09205) or (HMPREF9553_RS08555 or WP_001298043.1) | -
Succinylornithine transaminase | 2-Oxoglutarate + N2-Succinyl-L-ornithine => L-glutamate + N2-Succinyl-L-glutamate 5-semialdehyde | cytosol | 2.6.1.81 | HMPREF9553_RS09220 | -
Succinylglutamic semialdehyde dehydrogenase | H2O + NAD+ + N2-Succinyl-L-glutamate 5-semialdehyde => 2 H+ + NADH + N2-Succinyl-L-glutamate | cytosol | 1.2.1.71 | HMPREF9553_RS09210 | -
Succinylglutamate desuccinylase | H2O + N2-Succinyl-L-glutamate => L-glutamate + Succinate | cytosol | 3.5.1.96 | (HMPREF9553_RS09200 or WP_000368498.1) or (HMPREF9553_RS09200 or WP_000368498.1) | -
Carbamate kinase | ATP + CO2 + Ammonium <=> ADP + Carbamoyl phosphate + 2 H+ | cytosol | 2.7.2.2 | WP_000855405.1 or HMPREF9553_RS17550 or WP_000661659.1 or HMPREF9553_RS01585 or WP_000428628.1 or WP_000037976.1 or HMPREF9553_RS08550 or WP_000240544.1 or HMPREF9553_RS19195 | -
N-acetylornithine carbamoyltransferase | N(2)-acetyl-L-ornithine + Carbamoyl phosphate => N-Acetyl-L-citrulline + phosphate | cytosol | 2.1.3.9 | HMPREF9553_RS17575 or HMPREF9553_RS00370 or WP_000087338.1 or HMPREF9553_RS03475 or WP_000098601.1 or WP_001088080.1 | -
Creatinine iminohydrolase | creatinine + H2O + H+ <=> N-Methylhydantoin + Ammonium | cytosol | - | WP_001176294.1 or HMPREF9553_RS22980 | -
L-Erythro-4-Hydroxyglutamate:2-Oxoglutarate Aminotransferase | 2-Oxoglutarate + erythro-4-hydroxy-L-glutamate(1-) => 4-hydroxy-2-oxoglutarate(2-) + L-glutamate | cytosol | 2.6.1.1 | WP_000462681.1 or HMPREF9553_RS13125 | -
2-dehydro-3-deoxy-phosphogluconate aldolase | 4-hydroxy-2-oxoglutarate(2-) <=> glyoxylate + Pyruvate | cytosol | 4.1.2.14 | (HMPREF9553_RS14650 and HMPREF9553_RS14650) or HMPREF9553_RS14650 | -
gamma-glutamyl-gamma aminobutyric acid dehydrogenase | gamma-glutamyl-gamma-butyraldehyde + H2O + NADP+ <=> gamma-glutamyl-gamma aminobutyric acid + 2 H+ + NADPH | cytosol | 1.2.1.- | WP_001289157.1 or HMPREF9553_RS09705 or WP_000799949.1 | -
Gamma-glutamyl-gamma aminobutyric acid dehydrogenase, NAD | gamma-glutamyl-gamma-butyraldehyde + H2O + NAD+ <=> gamma-glutamyl-gamma aminobutyric acid + 2 H+ + NADH | cytosol | 1.2.1.- | HMPREF9553_RS09705 or WP_000799949.1 or WP_001289157.1 | -
methylthioadenosine nucleosidase | 5-Methylthioadenosine + H2O => 5-Methylthio-D-ribose + Adenine | cytosol | 3.2.2.16 | HMPREF9553_RS11375 and HMPREF9553_RS11375 | -
L-ProlineNADP+ 5-oxidoreductase | NADP+ + L-proline <=> 1-Pyrroline-5-carboxylate + 2 H+ + NADPH | cytosol | 1.5.1.2 | WP_001298540.1 or HMPREF9553_RS00890 | -
L-ProlineNAD+ 5-Oxidoreductase | NAD+ + L-proline => 1-Pyrroline-5-carboxylate + 2 H+ + NADH | cytosol | 1.5.1.2, 1.5.99.8 | WP_001298540.1 or HMPREF9553_RS00890 | -
Proline Dehydrogenase | FAD + L-proline => 1-Pyrroline-5-carboxylate + FADH2 + H+ | cytosol | 1.5.-.-, 1.5.99.8 | HMPREF9553_RS13475 | -
Proline dehydrogenase (trans-4-Hydroxy-L-proline) | trans-4-hydroxy-L-proline + FAD <=> L-1-Pyrroline-3-hydroxy-5-carboxylate + FADH2 + H+ | cytosol | 1.5.99.8 | HMPREF9553_RS13475 | -
Glutathionylspermidine amidase | Glutathionylspermidine + H2O => Reduced glutathione + Spermidine | cytosol | 3.5.1.78 | HMPREF9553_RS05035 | -
Glutathionylspermidine synthetase | ATP + Reduced glutathione + Spermidine => ADP + Glutathionylspermidine + H+ + phosphate | cytosol | 6.3.1.8 | HMPREF9553_RS05035 | -
Spermidine acetyltransferase | Acetyl-CoA + Spermidine => N(1)-acetylspermidinium(2+) + CoA + H+ | cytosol | 2.3.1.57 | WP_001138584.1 or HMPREF9553_RS18105 | -
Spermidine acetyltransferase (N8) | Acetyl-CoA + Spermidine => CoA + H+ + N(8)-acetylspermidinium(2+) | cytosol | 2.3.1.57, 2.6.1.29 | WP_001138584.1 or HMPREF9553_RS18105 | -

Genes: HMPREF9553_RS01020, HMPREF9553_RS19250, WP_001298549.1, HMPREF9553_RS10475, WP_001339391.1, HMPREF9553_RS17575, HMPREF9553_RS00370, WP_000087338.1, HMPREF9553_RS03475, WP_000098601.1, WP_001088080.1, WP_001286538.1, HMPREF9553_RS17960, 749550.3.2721_7.peg, HMPREF9553_RS11565, WP_000105562.1, HMPREF9553_RS03485, HMPREF9553_RS02315, HMPREF9553_RS02320, HMPREF9553_RS07045, HMPREF9553_RS10535, HMPREF9553_RS12120, HMPREF9553_RS06420, HMPREF9553_RS00375, HMPREF9553_RS08555, WP_001298043.1, HMPREF9553_RS03740, HMPREF9553_RS03495, WP_001295380.1, WP_000978670.1, HMPREF9553_RS17430, HMPREF9553_RS10250, WP_000989445.1, HMPREF9553_RS09215, WP_000855405.1, HMPREF9553_RS17550, WP_000661659.1, HMPREF9553_RS01585, WP_000428628.1, WP_000037976.1, HMPREF9553_RS08550, WP_000240544.1, HMPREF9553_RS19195, WP_001176294.1, HMPREF9553_RS22980, HMPREF9553_RS14650, WP_000462681.1, HMPREF9553_RS13125, 749550.3.3627.peg, WP_001289157.1, HMPREF9553_RS09705, WP_000799949.1, 749550.3.3626.peg, HMPREF9553_RS05035, WP_000096032.1, HMPREF9553_RS11375, 749550.3.2720_17.peg, WP_001298540.1, HMPREF9553_RS00890, HMPREF9553_RS13475, HMPREF9553_RS10585, WP_000197204.1, WP_001309772.1, HMPREF9553_RS18805, WP_000994954.1, HMPREF9553_RS09205, HMPREF9553_RS09200, WP_000368498.1, HMPREF9553_RS09210, HMPREF9553_RS09220, WP_001138584.1, HMPREF9553_RS18105

Subsystem: Arginine and proline metabolism